One subsystem of Clostridium_butyricum_E4_str__BoNT_E_BL5262_SEED_model (marcelo-nd/bacarena_DF), a genome-scale metabolic model of Clostridium butyricum: 4 reactions and 5 genes.
The model file names no subsystems; reactions are grouped by the subsystem or pathway that their identifiers have in BiGG, VMH, KEGG or MetaCyc, so a group may be only a fragment of its pathway.

- ATP + L-Alanine + UDP-MurNAc -> ADP + Phosphate + H+ + UDP-N-acetylmuramoyl-L-alanine in the cytosol_0. UDP-N-acetylmuramate:L-alanine ligase (ADP-forming) (EC 6.3.2.8), encoded by fig|632245.3.peg.4061.
- ATP + D-Glutamate + UDP-N-acetylmuramoyl-L-alanine -> ADP + Phosphate + H+ + UDP-N-acetylmuramoyl-L-alanyl-D-glutamate in the cytosol_0. UDP-N-acetylmuramoyl-L-alanine:D-glutamate ligase(ADP-forming) (EC 6.3.2.9), encoded by fig|632245.3.peg.4094.
- L-Glutamate <-> D-Glutamate in the cytosol_0. glutamate racemase (EC 5.1.1.3), encoded by fig|632245.3.peg.4008 or fig|632245.3.peg.2057.
- D-Glutamate <-> H2O + 5-Oxo-D-proline in the cytosol_0. D glutamate hydro lyase cyclizing 5 oxo D proline forming (EC 4.2.1.48), encoded by fig|632245.3.peg.3820.

Subsystem: D-Glutamine and D-glutamate metabolism